Organism: Mus musculus
Category: Metabolite Pathway / Metabolic

Summary:
A triglyceride (TG, triacylglycerol, TAG, or triacylglyceride) is an ester derived from glycerol and three fatty acids. Triglycerides are the main constituents of body fat in humans and other animals, as well as vegetable fat. They are also present in the blood to enable the bidirectional transference of adipose fat and blood glucose from the liver, and are a major component of human skin oils. (Wikipedia) De novo biosynthesis of triglycerides is also known as the phosphatidic acid pathway, and it is mainly associated with the liver and adipose tissue. All membrane-localized enzymes are coloured dark green in the image. First, dihydroxyacetone phosphate (or glycerone phosphate) from glycolysis is used by the cytosolic enzyme glycerol-3-phosphate dehydrogenase [NAD(+)] to synthesize sn-glycerol 3-phosphate. Second, the mitochondrial outer membrane enzyme glycerol-3-phosphate acyltransferase esterifies an acyl-group to the sn-1 position of sn-glycerol 3-phosphate to form 1-acyl-sn-glycerol 3-phosphate (lysophosphatidic acid or LPA). The next three steps are localized to the endoplasmic reticulum membrane. The enzyme 1-acyl-sn-glycerol-3-phosphate acyltransferase converts LPA into phosphatidic acid (1,2-diacyl-sn-glycerol 3-phosphate) by esterifying an acyl-group to the sn-2 position of the glycerol backbone. Next, magnesium-dependent phosphatidate phosphatase catalyzes the conversion of phosphatidic acid into diacylglycerol. Last, the enzyme diacylglycerol O-acyltransferase synthesizes triacylglycerol from diacylglycerol and a fatty acyl-CoA.

Reactions among these elements:
1. Dihydroxyacetone phosphate + NADH => Glycerol 3-phosphate + NAD; catalyst: Glycerol-3-phosphate dehydrogenase [NAD(+)], cytoplasmic (Gpd1)
2. Docosanoyl-CoA + Glycerol 3-phosphate => Coenzyme A + LysoPA(22:0/0:0); catalyst: Glycerol-3-phosphate acyltransferase (Gpam)
3. LysoPA(22:0/0:0) + Pentadecanoyl-CoA => Coenzyme A + PA(22:0/15:0); catalyst: 1-Acyl-sn-glycerol-3-phosphate acyltransferase (Agpat2)
4. PA(22:0/15:0) + Water => DG(22:0/15:0/0:0) + Phosphate; catalyst: Phosphatidate phosphatase (Lpin1)
5. DG(22:0/15:0/0:0) + Tridecanoyl-CoA => TG(22:0/15:0/13:0) + Coenzyme A; catalyst: Diacylglycerol O-acyltransferase

Proteins:
Glycerol-3-phosphate dehydrogenase [NAD(+)], cytoplasmic (Gpd1, P13707); Glycerol-3-phosphate dehydrogenase [NAD(+)], cytoplasmic (Gpd1, Q5DTS5); Glycerol-3-phosphate acyltransferase; 1-acyl-sn-glycerol-3-phosphate acyltransferase

Genes in the diagram:
Gpam, Agpat1, Lpin1, Dgat1

Metabolites:
Coenzyme A; DG(22:0/15:0/0:0); Dihydroxyacetone phosphate; Docosanoyl-CoA; Glycerol 3-phosphate; Hydrogen Ion; LysoPA(22:0/0:0); NAD; NADH; PA(22:0/15:0); Pentadecanoyl-CoA; Phosphate; TG(22:0/15:0/13:0); Tridecanoyl-CoA; Water

References:
PMID 3027100, PMID 3755721, PMID 3015943, PMID 1721057, PMID 16682971, PMID 16141072, PMID 9299423, PMID 14656967, PMID 15367102, PMID 11792863, PMID 11138012, PMID 9789033

Pathway: De Novo Triacylglycerol Biosynthesis TG(22:0/15:0/13:0) (SMP0139325)